blankName (saracardoso/Metabolic_Models): Artificial reactions
Organism: Homo sapiens
9 reactions.

1. MAR09725
   NADP+ [cytosol] + NADPH [nucleus] ⇌ NADP+ [nucleus] + NADPH [cytosol]

2. MAR00035
   (1aalpha,2beta,3alpha,11calpha)-1a,2,3,11c-tetrahydro-6,11-dimethylbenzo[6,7]phenanthro[3,4-b]oxirene-2,3-diol [cytosol] + (1R)-hydroxy-(2R)-glutathionyl-1,2-dihydronaphthalene [cytosol] + (1S)-hydroxy-(2S)-glutathionyl-1,2-dihydronaphthalene [cytosol] + 1,2-dihydroxy-3,4-epoxy-1,2,3,4-tetrahydronaphthalene [cytosol] + 1,2-naphthoquinone [cytosol] + 1,4-naphthoquinone [cytosol] + 1-naphthylamine [cytosol] + 1-nitro-5,6-dihydroxy-dihydronaphthalene [cytosol] + 1-nitro-5-glutathionyl-6-hydroxy-5,6-dihydronaphthalene [cytosol] + 1-nitro-5-hydroxy-6-glutathionyl-5,6-dihydronaphthalene [cytosol] + 1-nitro-7-glutathionyl-8-hydroxy-7,8-dihydronaphthalene [cytosol] + 1-nitro-7-hydroxy-8-glutathionyl-7,8-dihydronaphthalene [cytosol] + 2,2-dichloro-1,1-ethanediol [cytosol] + 2,3-dihydro-2-S-glutathionyl-3-hydroxy bromobenzene [cytosol] + 2-bromophenol [cytosol] + 3,4-dihydro-3-hydroxy-4-S-glutathionyl bromobenzene [cytosol] + 3-succinoylpyridine [cytosol] + 4-(methylnitrosamino)-1-(1-oxido-3-pyridinyl)-1-butanone [cytosol] + 4-(methylnitrosamino)-1-(3-pyridyl)-1-butanol glucuronide [cytosol] + 4-(methylnitrosamino)-1-(3-pyridyl-N-oxide)-1-butanol [cytosol] + 4,5-dihydro-4-hydroxy-5-S-glutathionyl-benzo[a]pyrene [cytosol] + 4-bromo-3,5-cyclohexadiene-1,2-dione [cytosol] + 6-[2,3-dihydroxy-1-(hydroxymethyl)propyl]-1,2-dihydro-7-hydroxy-9-methoxy-cyclopenta[c][1]benzopyran-3,4-dione [cytosol] + 7,8-dihydro-7-hydroxy-8-S-glutathionyl-benzo[a]pyrene [cytosol] + 7-hydroxymethyl-12-methylbenz[a]anthracene sulfate [cytosol] + 9-hydroxybenzo[a]pyrene-4,5-oxide [cytosol] + aflatoxin B1-endo-8,9-epoxide [cytosol] + aflatoxin B1-exo-8,9-epoxide-GSH [cytosol] + aflatoxin M1-8,9-epoxide [cytosol] + aflatoxin Q1 [cytosol] + benzo[a]pyrene-7,8-dihydrodiol-9,10-oxide [cytosol] + dichloroacetate [cytosol] + gamma-hydroxy-3-pyridinebutanoate [cytosol] + 2 hydrobromic acid [cytosol] + hydrochloride [cytosol] + nitrogen [cytosol] + NNAL-N-glucuronide [cytosol] + N-nitrosomethanamine [cytosol] + S-(1,2-dichlorovinyl)glutathione [cytosol] + S-(2,2-dichloro-1-hydroxy)ethyl glutathione [cytosol] + S-(2-hydroxyethyl)glutathione [cytosol] + trans-5,6-dihydro-5,6-dihydroxy-7,12-dimethylbenz[a]anthracene [cytosol] + trichloroethanol glucuronide [cytosol] → xenobiotics [extracellular] Closed in the default model.

3. MAR00036
   (11R)-HPETE [cytosol] + (13E)-11alpha-hydroxy-9,15-dioxoprost-13-enoate [cytosol] + (13E)-tetranor-16-carboxy-LTE4 [peroxisome] + (18R)-hydroxy-(5Z,8Z,11Z,14Z,16E)-eicosapentaenoic acid [cytosol] + 10,11-dihydro-12R-hydroxy-LTC4 [cytosol] + 10,11-dihydro-12R-hydroxy-LTC4 [mitochondria] + 10,11-dihydro-12R-hydroxy-LTC4 [peroxisome] + 10-HETE [cytosol] + 10-HETE [endoplasmic reticulum] + 10-hydroxy-octadec-(12Z)-enoate-9-beta-D-glucuronide [cytosol] + 10-hydroxy-octadec-(12Z)-enoate-9-beta-D-glucuronide [endoplasmic reticulum] + 11,12,15-THETA [cytosol] + 11,12-DHET [cytosol] + 11,12-dihydroxy-(5E,7E,9E,14Z)-eicosatetraenoate [cytosol] + 11,14,15-THETA [cytosol] + 11,15-cyclo-8,12,14-trihydroxy-(5Z,9E)-eicosadienoic acid [cytosol] + 11beta-hydroxyandrost-4-ene-3,17-dione [cytosol] + 11beta-hydroxyandrost-4-ene-3,17-dione [mitochondria] + 11beta-hydroxyandrost-4-ene-3,17-dione [endoplasmic reticulum] + 11-dehydro-thromboxane B2 [cytosol] + 11-HETE [cytosol] + 11-HpODE [cytosol] + 11-trans-LTE4 [cytosol] + 12(R)-HPETE [cytosol] + 12(S)-HHT [cytosol] + 12,20-diHETE [cytosol] + 12,20-diHETE [endoplasmic reticulum] + 12,20-dioxo-LTB4 [cytosol] + 12-epi-LTB4 [cytosol] + 12-hetre [cytosol] + 12-hydroperoxyeicosatetraenoate-glyceryl-ester [cytosol] + 12-hydroxy-13-O-D-glucuronoside-octadec-(9Z)-enoate [cytosol] + 12-hydroxy-13-O-D-glucuronoside-octadec-(9Z)-enoate [endoplasmic reticulum] + 12-hydroxy-arachidonate [endoplasmic reticulum] + 12-O-D-glucuronoside-13-hydroxyoctadec-(9Z)-enoate [cytosol] + 12-O-D-glucuronoside-13-hydroxyoctadec-(9Z)-enoate [endoplasmic reticulum] + 12-oxo-10,11-dihydro-20-COOH-LTB4 [cytosol] + 12-oxo-10,11-dihydro-20-COOH-LTB4 [endoplasmic reticulum] + 12-oxo-c-LTB3 [endoplasmic reticulum] + 12-oxoETE [cytosol] + 13(S)-HODE [cytosol] + 13,14-dihydro-15-keto-PGD2 [cytosol] + 13,14-dihydro-lipoxin A4 [cytosol] + 13-cis-retinoyl-beta-D-glucuronide [endoplasmic reticulum] + 13-HETE [cytosol] + 14,15-DHET [cytosol] + 14,15-EET [endoplasmic reticulum] + 15(S)-HEPE [cytosol] + 15(S)-HETrE [cytosol] + 15-deoxy-delta-12,14-PGD2 [cytosol] + 15-deoxy-delta-12,14-PGJ2 [cytosol] + 15-deoxy-PGD2 [cytosol] + 15-epi-lipoxin A4 [cytosol] + 15-epi-lipoxin A4 [peroxisome] + 15-epi-lipoxin A4 [endoplasmic reticulum] + 15-epi-lipoxin A5 [cytosol] + 15-epi-lipoxin A5 [peroxisome] + 15-epi-lipoxin A5 [endoplasmic reticulum] + 15-epi-lipoxin B4 [cytosol] + 15-epi-lipoxin B4 [peroxisome] + 15-epi-lipoxin B4 [endoplasmic reticulum] + 15-epi-lipoxin B5 [cytosol] + 15-epi-lipoxin B5 [peroxisome] + 15-epi-lipoxin B5 [endoplasmic reticulum] + 15-keto-prostaglandin F2alpha [cytosol] + 15-oxo-prostaglandin E2-glyceryl ester [cytosol] + 16(R)-HETE [cytosol] + 16,18-oxo-18-CoA-dinor-LTE4 [peroxisome] + 17-HETE [cytosol] + 18-COOH-LTB4 [mitochondria] + 18-COOH-LTE4 [peroxisome] + 18-HETE [cytosol] + 18-hydroxy-arachidonate [endoplasmic reticulum] + 19(S)-HETE [cytosol] + 20-hydroxy-5S-HETE [cytosol] + 20-hydroxy-LTB5 [cytosol] + 20-hydroxy-LTB5 [endoplasmic reticulum] + 20-OH-hepoxilin A3 [cytosol] + 20-OH-hepoxilin A3 [endoplasmic reticulum] + 20-trihydroxy-LTB4 [cytosol] + 3(S),10(R)-OH-octadeca-6-trans-4,12-cis-trienoate [mitochondria] + 3(S),10(R)-OH-octadeca-6-trans-4,12-cis-trienoate [peroxisome] + 5(S),6(S)-epoxy-15(R)-HEPE [nucleus] + 5(S)-HEPE [peroxisome] + 5(S)-HpEPE [nucleus] + 5,12,18R-TriHEPE [cytosol] + 5,12,20-TriHETE [cytosol] + 5,12-dihydroxy-(6E)-LTB5 [cytosol] + 5,15-DiHETE [cytosol] + 5,6-DHET [cytosol] + 5,6-EET [endoplasmic reticulum] + 5,6-epoxy-(8Z)-tetradecenoic acid [cytosol] + 5-oxo-12(R)-hydroxy-eicosa-(8E,10E,14Z)-trienoyl-CoA [cytosol] + 5-oxo-12(R)-hydroxy-eicosa-(8E,10E,14Z)-trienoyl-CoA [endoplasmic reticulum] + 5-oxo-12(S)-hydroxy-eicosa-(8E,10E,14Z)-trienoyl-CoA [cytosol] + 5-oxo-12(S)-hydroxy-eicosa-(8E,10E,14Z)-trienoyl-CoA [endoplasmic reticulum] + 6,7-dihydro-12-epi-LTB4 [cytosol] + 6,7-dihydro-12-epi-LTB4 [mitochondria] + 6,7-dihydro-12-epi-LTB4 [peroxisome] + 6,7-dihydro-LTB4 [cytosol] + 6,7-dihydro-LTB4 [mitochondria] + 6,7-dihydro-LTB4 [peroxisome] + 6,7-dihydro-LTB4 [endoplasmic reticulum] + 6-oxo-prostaglandin E1 [cytosol] + 6-oxo-prostaglandin F1alpha [endoplasmic reticulum] + 6-trans-12-epi-LTB4 [cytosol] + 6-trans-12-epi-LTB4 [mitochondria] + 6-trans-12-epi-LTB4 [peroxisome] + 6-trans-LTB4 [cytosol] + 6-trans-LTB4 [mitochondria] + 6-trans-LTB4 [peroxisome] + 7-HETE [cytosol] + 8(S)-HETE [cytosol] + 8,9-DHET [cytosol] + 8,9-EET [endoplasmic reticulum] + 8,9-epoxy-(5Z)-tetradecenoic acid [cytosol] + 8-HETE [cytosol] + 9-HETE [cytosol] + hepoxilin A3-c [cytosol] + hepoxilin A3-c [peroxisome] + leukotriene D5 [cytosol] + lipoxin A4 [nucleus] + lipoxin A4 [peroxisome] + lipoxin A4 [endoplasmic reticulum] + lipoxin B4 [peroxisome] + lipoxin B4 [endoplasmic reticulum] + malonic-dialdehyde [cytosol] + N-acetyl-LTE4 [cytosol] + N-acetyl-LTE4 [nucleus] + omega-carboxy-trinor-LTB4 [mitochondria] + omega-carboxy-trinor-LTB4 [peroxisome] + prostaglandin E2 [endoplasmic reticulum] + prostaglandin E3 [nucleus] + prostaglandin H1 [endoplasmic reticulum] + prostaglandin J2 [endoplasmic reticulum] + prostaglandin-PGB2-glyceryl ester [cytosol] + prostaglandin-PGE2-1-glyceryl ester [cytosol] + prostaglandin-PGE2-3-glyceryl ester [cytosol] + S-(11-hydroxy-9-deoxy-delta12-PGD2)-glutathione [cytosol] + S-(11-OH-9-deoxy-delta9,12-PGD2)-glutathione [cytosol] + S-(PGA1)-glutathione [cytosol] + S-(PGA2)-glutathione [cytosol] + S-(PGJ2)-glutathione [cytosol] + trioxilin A3 [cytosol] + trioxilin A3 [peroxisome] + trioxilin A3 [endoplasmic reticulum] + trioxilin B3 [cytosol] → arachidonate derivatives [extracellular]

4. MAR00037
   16alpha-hydroxyestrone [cytosol] + 16alpha-hydroxyestrone [endoplasmic reticulum] + 19-hydroxytestosterone [endoplasmic reticulum] + 21-hydroxyallopregnanolone [cytosol] + 27alpha-hydroxy-7-dehydrocholesterol [cytosol] + 2-hydroxy-17beta-estradiol-1-S-glutathione [cytosol] + 2-hydroxy-17beta-estradiol-1-S-glutathione [mitochondria] + 2-hydroxy-17beta-estradiol-1-S-glutathione [peroxisome] + 2-hydroxy-17beta-estradiol-1-S-glutathione [endoplasmic reticulum] + 2-hydroxy-17beta-estradiol-4-S-glutathione [cytosol] + 2-hydroxy-17beta-estradiol-4-S-glutathione [mitochondria] + 2-hydroxy-17beta-estradiol-4-S-glutathione [peroxisome] + 2-hydroxy-17beta-estradiol-4-S-glutathione [endoplasmic reticulum] + 2-hydroxy-3-methoxy-17beta-estradiol [cytosol] + 2-hydroxy-3-methoxyestrone [cytosol] + 2-hydroxyestradiol-17beta [lysosome] + 2-hydroxyestradiol-17beta [endoplasmic reticulum] + 2-hydroxyestrone-1-S-glutathione [cytosol] + 2-hydroxyestrone-1-S-glutathione [mitochondria] + 2-hydroxyestrone-1-S-glutathione [peroxisome] + 2-hydroxyestrone-1-S-glutathione [endoplasmic reticulum] + 2-hydroxyestrone-4-S-glutathione [cytosol] + 2-hydroxyestrone-4-S-glutathione [mitochondria] + 2-hydroxyestrone-4-S-glutathione [peroxisome] + 2-hydroxyestrone-4-S-glutathione [endoplasmic reticulum] + 2-methoxyestradiol-17beta [cytosol] + 2-methoxyestrone [cytosol] + 2-methoxyestrone [endoplasmic reticulum] + 3alpha,7alpha,12alpha,25-tetrahydroxy-5beta-cholestane-24-one [endoplasmic reticulum] + 3alpha-hydroxy-5alpha-pregnan-20-one [cytosol] + 3-monoiodo-L-thyronine [endoplasmic reticulum] + 3-O-methyldopa [cytosol] + 4-(2-amino-3-hydroxyphenyl)-4-oxobutanoic acid-O-glucoside [cytosol] + 4-(methylnitrosamino)-1-(1-oxido-3-pyridinyl)-1-butanone [cytosol] + 4,6,7-trihydroxy-1,2,3,4-tetrahydroisoquinoline [cytosol] + 4,6-dihydroxyquinoline [cytosol] + 4,8-dihydroxyquinoline [cytosol] + 4-hydroxy-17beta-estradiol-2-S-glutathione [cytosol] + 4-hydroxy-17beta-estradiol-2-S-glutathione [mitochondria] + 4-hydroxy-17beta-estradiol-2-S-glutathione [peroxisome] + 4-hydroxy-17beta-estradiol-2-S-glutathione [endoplasmic reticulum] + 4-hydroxy-2-nonenal [cytosol] + 4-hydroxyestrone-2-S-glutathione [cytosol] + 4-hydroxyestrone-2-S-glutathione [mitochondria] + 4-hydroxyestrone-2-S-glutathione [peroxisome] + 4-hydroxyestrone-2-S-glutathione [endoplasmic reticulum] + 4-methoxy-17beta-estradiol [cytosol] + 4-methoxyestrone [cytosol] + estrone-2,3-semiquinone [endoplasmic reticulum] + estrone-3,4-semiquinone [endoplasmic reticulum] + methaneselenol [cytosol] → steroids [extracellular] Closed in the default model.

5. Protein pool for biomass reaction (MAR10062)
   0.0721 glycyl-tRNA(gly) + 0.0801 L-alanyl-tRNA(ala) + 0.0512 L-arginyl-tRNA(arg) + 0.0375 L-asparaginyl-tRNA(asn) + 0.0556 L-aspartyl-tRNA(asp) + 0.0183 L-cysteinyl-tRNA(cys) + 0.0428 L-glutaminyl-tRNA(gln) + 0.0783 L-glutamyl-tRNA(glu) + 0.0228 L-histidyl-tRNA(his) + 0.0442 L-isoleucyl-tRNA(ile) + 0.0911 L-leucyl-tRNA(leu) + 0.0719 L-lysyl-tRNA(lys) + 0.0222 L-methionyl-tRNA(met) + 0.0368 L-phenylalanyl-tRNA(phe) + 0.051 L-prolyl-tRNA(pro) + 0.0661 L-seryl-tRNA(ser) + 0.0535 L-threonyl-tRNA(thr) + 0.0098 L-tryptophanyl-tRNA(trp) + 0.0281 L-tyrosyl-tRNA(tyr) + 0.0667 L-valyl-tRNA(val) → 0.0801 tRNA(ala) + 0.0512 tRNA(arg) + 0.0375 tRNA(asn) + 0.0556 tRNA(asp) + 0.0183 tRNA(cys) + 0.0428 tRNA(gln) + 0.0783 tRNA(glu) + 0.0721 tRNA(gly) + 0.0228 tRNA(his) + 0.0442 tRNA(ile) + 0.0911 tRNA(leu) + 0.0719 tRNA(lys) + 0.0222 tRNA(met) + 0.0368 tRNA(phe) + 0.051 tRNA(pro) + 0.0661 tRNA(ser) + 0.0535 tRNA(thr) + 0.0098 tRNA(trp) + 0.0281 tRNA(tyr) + 0.0667 tRNA(val) + protein pool biomass  (cytosol)

6. Generic human cell biomass reaction (MAR13082)
   45 ATP [cytosol] + 0.0267 DNA [nucleus] + 45 H2O [cytosol] + 0.1124 RNA [cytosol] + 0.4062 glycogen [cytosol] + 0.0012 cofactor pool biomass [cytosol] + 5.3375 protein pool biomass [cytosol] + 0.2212 lipid pool biomass [cytosol] + 0.4835 metabolite pool biomass [cytosol] → 45 H+ [cytosol] + 45 Pi [cytosol] + biomass [cytosol]

7. Lipid pool for biomass reaction (MAR10063)
   0.1155 cholesterol + 0.0115 cholesterol-ester pool + 0.0205 CL pool + 0.5029 PC-LD pool + 0.1905 PE-LD pool + 0.0692 PI pool + 0.019 PS-LD pool + 0.0613 SM pool + 0.0096 PG-CL pool → lipid pool biomass  (cytosol)

8. Small metabolite pool for biomass reaction (MAR10064)
   0.0043 (S)-dihydroorotate + 0.0014 2,3-bisphospho-D-glycerate + 0.0022 3-phospho-D-glycerate + 0.0025 3-phosphoserine + 0.0002 acetyl-CoA + 0.0033 ADP + 0.0046 AKG + 0.0404 alanine + 0.0002 AMP + 0.0015 arginine + 0.0012 asparagine + 0.0865 aspartate + 0.0271 ATP + 0.0034 citrate + 0.0234 CoA + 0.0052 CTP + 0.0005 cysteine + 0.0001 dAMP + 0.0002 dCMP + 0.0094 DHAP + 0.0088 fructose-1,6-bisphosphate + 0.0006 fructose-6-phosphate + 0.0028 fumarate + 0.0008 GAP + 0.0002 GDP + 0.0039 glucose-6-phosphate + 0.3694 glutamate + 0.0998 glutamine + 0.0215 glycine + 0.0001 GMP + 0.0179 GSH + 0.0001 GSSG + 0.0039 GTP + 0.0024 histidine + 0.0002 isocitrate + 0.0102 isoleucine + 0.0102 leucine + 0.0029 lysine + 0.0081 malate + 0.0037 methionine + 0.0029 NAD+ + 0.0004 NADH + 0.0002 NADP+ + 0.0004 NADPH + 0.0049 phenylalanine + 0.0102 phenylpyruvate + 0.0071 proline + 0.034 pyruvate + 0.0002 ribose-5-phosphate + 0.0282 serine + 0.0388 threonine + 0.001 tryptophan + 0.0054 tyrosine + 0.0008 UDP + 0.0088 UDP-glucose + 0.0006 UDP-glucuronate + 0.052 UDP-N-acetylglucosamine + 0.0102 UTP + 0.0088 valine → metabolite pool biomass  (cytosol)

9. Cofactors and vitamins pool for biomass reaction (MAR10065)
   0.0345 11-cis-retinol [cytosol] + 0.0172 18-hydroxy-all-trans-retinoate [cytosol] + 0.0172 18-hydroxy-all-trans-retinoate [endoplasmic reticulum] + 0.0172 24-oxo-1alpha,23,25-trihydroxyvitamin D3 [cytosol] + 0.0172 24-oxo-1alpha,23,25-trihydroxyvitamin D3 [mitochondria] + 0.0172 25-hydroxyvitamin D3-26,23-lactone [cytosol] + 0.0172 25-hydroxyvitamin D3-26,23-lactone [mitochondria] + 0.0345 3-carboxy-alpha-chromanol [cytosol] + 0.0172 4-hydroxyvitamin A1 [cytosol] + 0.0172 4-hydroxyvitamin A1 [endoplasmic reticulum] + 0.0172 4-OH-13-cis-retinal [cytosol] + 0.0172 4-OH-13-cis-retinal [endoplasmic reticulum] + 0.0172 4-OH-retinal [cytosol] + 0.0172 4-OH-retinal [endoplasmic reticulum] + 0.0345 4-oxo-13-cis-retinoate [endoplasmic reticulum] + 0.0172 4-oxo-9-cis-retinal [cytosol] + 0.0172 4-oxo-9-cis-retinal [endoplasmic reticulum] + 0.0172 4-oxo-9-cis-retinoyl-beta-glucuronide [cytosol] + 0.0172 4-oxo-9-cis-retinoyl-beta-glucuronide [endoplasmic reticulum] + 0.0172 4-oxo-all-trans-retinoate [cytosol] + 0.0172 4-oxo-all-trans-retinoate [endoplasmic reticulum] + 0.0345 4-oxoretinol [cytosol] + 0.0345 5,8-epoxy-13-cis-retinoate [cytosol] + 0.0345 9-cis-retinol [cytosol] + 0.0345 biotin [cytosol] + 0.0345 cobamide-coenzyme [mitochondria] + 0.0345 FADH2 [cytosol] + 0.0345 gamma-CEHC-glucuronide [cytosol] + 0.0345 heme [mitochondria] + 0.0345 L-carnitine [cytosol] + 0.0345 lipoic acid [cytosol] + 0.0345 N-retinylidene-N-retinylethanolamine [cytosol] + 0.0345 pyridoxal-phosphate [cytosol] + 0.0345 riboflavin [cytosol] + 0.0345 tetrahydrobiopterin [cytosol] + 0.0345 THF [cytosol] + 0.0345 thiamin-PP [cytosol] + 0.0345 ubiquinol [mitochondria] → cofactor pool biomass [cytosol]